AGORA2 Staphylococcus aureus subsp aureus Mu50 omega: Phenylalanine metabolism
Organism: Staphylococcus aureus subsp aureus Mu50 omega
11 reactions and 11 genes.

reaction | equation | compartment | EC | gene rule | PMID
DDPA: 3-deoxy-D-arabino-heptulosonate 7-phosphate synthetase | D-Erythrose 4-phosphate + H2O + Phosphoenolpyruvate => 2-Dehydro-3-deoxy-D-arabino-heptonate 7-phosphate + phosphate | cytosol | 4.1.2.15 | C59_RS09340 and unknown genes | -
DHQS: 3-dehydroquinate synthase | 2-Dehydro-3-deoxy-D-arabino-heptonate 7-phosphate => 3-Dehydroquinate + phosphate | cytosol | 4.2.3.4 | C59_RS07865 | -
DHQTi: 3-dehydroquinate dehydratase, irreversible | 3-Dehydroquinate => 3-Dehydroshikimate + H2O | cytosol | 4.2.1.10 | C59_RS04430 | -
SHK3Dr: shikimate dehydrogenase | 3-Dehydroshikimate + H+ + NADPH <=> NADP+ + Shikimate | cytosol | 1.1.1.25 | C59_RS08570 | -
SHKK: shikimate kinase | ATP + Shikimate => ADP + H+ + Shikimate 5-phosphate | cytosol | 2.7.1.71 | 585891.3.1581_1.peg | -
PSCVT: 3-phosphoshikimate 1-carboxyvinyltransferase | Phosphoenolpyruvate + Shikimate 5-phosphate <=> 5-O-(1-Carboxyvinyl)-3-phosphoshikimate + phosphate | cytosol | 2.5.1.19 | 585891.3.1505_6.peg | -
CHORS: chorismate synthase | 5-O-(1-Carboxyvinyl)-3-phosphoshikimate => chorismate + phosphate | cytosol | 4.2.3.5 | 585891.3.1507.peg | -
CHORM: chorismate mutase | chorismate => Prephenate | cytosol | 5.4.99.5 | 585891.3.1790_10.peg | -
LARGNAT: L-arogenate:2-oxoglutarate aminotransferase | L-Arogenate + Oxaloacetate <=> L-aspartate + Prephenate | cytosol | 2.6.1.57 | 585891.3.2003_21.peg or 585891.3.732_17.peg | -
PPNDH: prephenate dehydratase | H+ + Prephenate => CO2 + H2O + keto-phenylpyruvate | cytosol | 4.2.1.51 | 585891.3.1981_13.peg | -
PHETA1: Phenylalanine Transaminase | 2-Oxoglutarate + L-phenylalanine <=> L-glutamate + keto-phenylpyruvate | cytosol | 2.6.1.1, 2.6.1.42, 2.6.1.5, 2.6.1.57, 2.6.1.58, 2.6.1.9 | 585891.3.2003_21.peg or 585891.3.732_17.peg | -